Heme synthesis in Dorea formicigenerans 4 6 53AFAA
Subsystem of AGORA2 Dorea formicigenerans 4 6 53AFAA, a genome-scale metabolic model of Dorea formicigenerans 4 6 53AFAA, version 2.01. It holds 8 reactions and 4 genes.

- Fe2+ + Protoporphyrin -> 2 proton + Protoheme in the cytosol. Ferrochelatase, Cytosol, no gene assigned.
- L-Glutamate 1-semialdehyde <-> 5-Amino-4-oxopentanoate in the cytosol. glutamate-1-semialdehyde aminotransferase (EC 5.4.3.8), no gene assigned.
- 2 5-Amino-4-oxopentanoate -> 2 Water + proton + Porphobilinogen in the cytosol. Porphobilinogen Synthase (EC 4.2.1.24), no gene assigned.
- Water + 4 Porphobilinogen -> Hydroxymethylbilane + 4 Ammonium in the cytosol. Hydroxymethylbilane Synthase (EC 2.5.1.61, 4.3.1.8), encoded by HMPREF9457_RS13010.
- Hydroxymethylbilane -> Water + Uroporphyrinogen III in the cytosol. Uroporphyrinogen-Iii Synthase (EC 4.2.1.75), encoded by HMPREF9457_RS13005.
- 4 proton + Uroporphyrinogen III -> 4 Carbon dioxide + Coproporphyrinogen III in the cytosol. Uroporphyrinogen Decarboxylase (Uroporphyrinogen Iii) (EC 4.1.1.37), encoded by WP_005338704.1.
- Coproporphyrinogen III + 2 proton + O2 -> 2 Carbon dioxide + 2 Water + Protoporphyrinogen IX in the cytosol. Coproporphyrinogen Oxidase (O2 Required) (EC 1.3.3.3), encoded by HMPREF9457_RS02770.
- UroporphyrinogenI + 4 proton -> 4 Carbon dioxide + Coproporphyrinogen I in the cytosol. uroporphyrinogen decarboxylase (uroporphyrinogen I) (EC 4.1.1.37), encoded by WP_005338704.1.